YK0001 (franciscozorrilla/melanie_screen_GEMs): Nitrogen metabolism
Organism: an organism or community that the file does not name
4 reactions and 3 genes.
The model file names no subsystems; reactions are grouped by the subsystem or pathway that their identifiers have in BiGG, VMH, KEGG or MetaCyc, so a group may be only a fragment of its pathway.

1. Carbamate kinase, EC 2.7.2.2
   ATP + CO2 + Ammonium ⇌ ADP + Carbamoyl phosphate + 2 H+  (cytosol)
   Genes: NZ_CP059048_1_1718 or NZ_CP059048_1_2083

2. Nitrite Reductase (Ubiquinole-8, periplasm)
   3 Ubiquinol-8 [cytosol] + 2 H+ [periplasm] + Nitrite [periplasm] → 3 Ubiquinone-8 [cytosol] + 2 H2O [periplasm] + Ammonium [periplasm]

3. Nitrite reductase (NADH)
   4 H+ + 3 NADH + Nitrite → H2O + 3 NAD+ + Ammonium hydroxide  (cytosol)
   Genes: NZ_CP059048_1_2168

4. Nitrite reductase (NADPH), EC 1.7.1.4
   4 H+ + 3 NADPH + Nitrite → H2O + 3 NADP+ + Ammonium hydroxide  (cytosol)
   Genes: NZ_CP059048_1_2168

Genes: NZ_CP059048_1_1718, NZ_CP059048_1_2083, NZ_CP059048_1_2168